One subsystem of 1122925.3 (emmamglass/ProbioticsAndWomensHealth), a genome-scale metabolic model of Paenibacillus sanguinis 2301083 = DSM 16941: 3 reactions and 5 genes.
The model file names no subsystems; reactions are grouped by the subsystem or pathway that their identifiers have in BiGG, VMH, KEGG or MetaCyc, so a group may be only a fragment of its pathway.
Gene identifiers with a prefix, such as lmoi:VV02_16325, appear to be sequence matches in KEGG and can belong to other species.

1. epsilon-Caprolactone lactonohydrolase, EC 3.1.1.-, 3.1.1.17
   2-Oxepanone + H2O → 6-Hydroxyhexanoate + H+  (cytosol)
   Genes: lmoi:VV02_16325 or lmoi:VV02_08280

2. cyclohexanol:NAD+ oxidoreductase, EC 1.1.1.245, 1.1.1.90
   Cyclohexanone + NADH + H+ ⇌ Hexalin + NAD  (cytosol)
   Genes: dtn:DTL3_0723

3. N-cyclohexylformamide hydro-lyase, EC 4.2.1.103
   N-Cyclohexylformamide + H+ ⇌ Cyclohexyl isocyanide + H2O  (cytosol)
   Genes: lsh:CAB17_08175 or gur:Gura_3530

Genes: lmoi:VV02_16325, lmoi:VV02_08280, dtn:DTL3_0723, lsh:CAB17_08175, gur:Gura_3530

Subsystem: Caprolactam degradation